cyanide degradation in an organism or community that the file does not name
Subsystem of L_lactis_NZ9000 (DriesClose/Validation-PaRMMoSaHN), a genome-scale metabolic model of an organism or community that the file does not name. It holds 3 reactions and 1 gene.

1. Cysteine hydrogen-sulfide-lyase (adding HCN), EC 4.4.1.9
   HCN + Cysteine <-> H+ + H2S + L-3-Cyanoalanine  (cytosol)
   Genes: KDHFCO_02640

2. L-cysteine hydrogen-sulfide-lyase (adding HCN), EC 4.4.1.9
   L-Cysteine + HCN -> H+ + H2S + L-3-Cyanoalanine  (cytosol)
   Genes: KDHFCO_02640

3. Cysteine hydrogen-sulfide-lyase (adding HCN), EC 4.4.1.9
   HCN + D-Cysteine -> H+ + H2S + L-3-Cyanoalanine  (cytosol)
   Genes: KDHFCO_02640